Aminobenzoate degradation in Escherichia coli KTE4
Subsystem of AGORA2 Escherichia coli KTE4, a genome-scale metabolic model of Escherichia coli KTE4, version 2.01. It holds 4 reactions and 6 genes.

- 4-hydroxybenzoate + H+ ⇌ CO2 + Phenol in the cytosol. 4 hydroxybenzoate carboxy lyase phenol forming, encoded by WCC_RS00705. MetaNetX MNXR7063.
- 4-nitrophenyl phosphate(2-) + H2O → H+ + phosphate + 4-Hydroxynitrobenzene, p-Nitrophenol in the cytosol. 4-Nitrophenyl phosphate phosphohydrolase (EC 3.1.3.1, 3.1.3.2, 3.1.3.41), encoded by (WP_000814404.1 or WCC_RS20320) or WP_000114251.1. MetaNetX MNXR6332.
- anthranilate + ATP ⇌ N-Adenylylanthranilate + Diphosphate in the cytosol. ATP:anthranilate N-adenylyltransferase, encoded by WCC_RS21320.
- Benzamide + H2O → benzoate + Ammonium in the cytosol. Acylamide aminohydrolase (EC 3.5.1.4), encoded by WCC_RS20950. MetaNetX MNXR93869.